Exchange and demand reactions in Mycobacterium colombiense CECT 3035
Subsystem of 1041522.3 (emmamglass/ProbioticsAndWomensHealth), a genome-scale metabolic model of Mycobacterium colombiense CECT 3035. It holds 47 reactions.

Boundary reactions, extracellular, both ways: Cl-; Riboflavin; Pyridoxol; Citrulline; Thiamin; Phosphate; L-Cysteine; Nicotinamide; L-Methionine; Na+; L-Histidine; L-Phenylalanine; Oxaloacetate; Mn2+; Folate; Isocitrate; Cytosine; BIOT; K+; Choline; Mg; L-Tyrosine; Adenosine; L-Leucine; Fe2+; Co2+; Citrate; L-Tryptophan; Ca2+; H+; H2O; L-Alanine; L-Arginine; L-Asparagine; L-Aspartate; L-Glutamine; L-Glutamate; Glycine; L-Isoleucine; L-Lysine; L-Proline; L-Serine; L-Threonine; L-Valine; D-Glucose; Ubiquinone-8.
Boundary reactions, cytosol, leaves the system: Biomass.